One subsystem of KBase model GCF_001038625.1, a genome-scale metabolic model of Clostridium carboxidivorans P7: 13 reactions and 17 genes.
The model file names no subsystems; reactions are grouped by the subsystem or pathway that their identifiers have in BiGG, VMH, KEGG or MetaCyc, so a group may be only a fragment of its pathway.

1. ATP:D-ribose 5-phosphotransferase, EC 2.7.1.15
   ATP + D-Ribose <-> ADP + H+ + ribose-5-phosphate  (cytosol)
   Genes: Ccar_RS20325
   KEGG R01051

2. D-ribose-5-phosphate aldose-ketose-isomerase, EC 5.3.1.6
   ribose-5-phosphate <-> D-Ribulose5-phosphate  (cytosol)
   Genes: Ccar_RS21690
   KEGG R01056

3. D-Ribulose-5-phosphate 3-epimerase, EC 5.1.3.1
   D-Ribulose5-phosphate <-> D-Xylulose5-phosphate  (cytosol)
   Genes: Ccar_RS00630
   KEGG R01529

4. D-Xylulose 5-phosphate D-glyceraldehyde-3-phosphate-lyase (adding phosphate; acetyl-phosphate-forming), EC 4.1.2.22, 4.1.2.9
   Phosphate + D-Xylulose5-phosphate -> H2O + Glyceraldehyde3-phosphate + Acetylphosphate  (cytosol)
   Genes: Ccar_RS23305
   KEGG R01621

5. 2-dehydro-3-deoxy-D-gluconate-6-phosphate D-glyceraldehyde-3-phosphate-lyase, EC 4.1.2.-, 4.1.2.14
   2-Keto-3-deoxy-6-phosphogluconate <-> Pyruvate + Glyceraldehyde3-phosphate  (cytosol)
   Genes: Ccar_RS14395 and Ccar_RS12040
   KEGG R05605

6. sedoheptulose-7-phosphate:D-glyceraldehyde-3-phosphate glyceronetransferase, EC 2.2.1.2
   Glyceraldehyde3-phosphate + Sedoheptulose7-phosphate <-> D-fructose-6-phosphate + D-Erythrose4-phosphate  (cytosol)
   Genes: Ccar_RS21180
   KEGG R08575

7. 2-deoxy-D-ribose-5-phosphate acetaldehyde-lyase (D-glyceraldehyde-3-phosphate-forming), EC 4.1.2.4
   deoxyribose-5-phosphate <-> Acetaldehyde + Glyceraldehyde3-phosphate  (cytosol)
   Genes: Ccar_RS22415
   KEGG R01066

8. Sedoheptulose-7-phosphate:D-glyceraldehyde-3-phosphate glycolaldehyde transferase, EC 2.2.1.1
   Glyceraldehyde3-phosphate + Sedoheptulose7-phosphate <-> ribose-5-phosphate + D-Xylulose5-phosphate  (cytosol)
   Genes: (Ccar_RS03065 and Ccar_RS19300) or (Ccar_RS19305 and Ccar_RS03060)
   KEGG R01641

9. ATP:D-ribose-5-phosphate diphosphotransferase, EC 2.7.6.1
   ATP + ribose-5-phosphate <-> AMP + H+ + PRPP  (cytosol)
   Genes: Ccar_RS01690 and Ccar_RS20180
   KEGG R01049

10. D-Ribose 1,5-phosphomutase, EC 5.4.2.2, 5.4.2.7
   Ribose 1-phosphate <-> ribose-5-phosphate  (cytosol)
   Genes: Ccar_RS22420
   KEGG R01057

11. ATP:2-dehydro-3-deoxy-D-gluconate 6-phosphotransferase, EC 2.7.1.178, 2.7.1.45
   ATP + 2-keto-3-deoxygluconate <-> ADP + H+ + 2-Keto-3-deoxy-6-phosphogluconate  (cytosol)
   Genes: Ccar_RS12070 and Ccar_RS14390
   KEGG R01541

12. 2-Deoxy-D-ribose 1-phosphate 1,5-phosphomutase, EC 5.4.2.7
   deoxyribose-1-phosphate <-> deoxyribose-5-phosphate  (cytosol)
   Genes: Ccar_RS22420
   KEGG R02749

13. Deoxyribokinase, EC 2.7.1.15
   ADP + H+ + deoxyribose-5-phosphate <-> ATP + Thyminose  (cytosol)
   Genes: Ccar_RS20325
   KEGG R02750

Genes: Ccar_RS14395, Ccar_RS12040, Ccar_RS21690, Ccar_RS20325, Ccar_RS12070, Ccar_RS14390, Ccar_RS00630, Ccar_RS21180, Ccar_RS22420, Ccar_RS22415, Ccar_RS01690, Ccar_RS20180, Ccar_RS23305, Ccar_RS03065, Ccar_RS19300, Ccar_RS19305, Ccar_RS03060

Subsystem: Pentose phosphate pathway